A KEGG organism pathway
Organism: Clavibacter phaseoli (Prokaryotes > Bacteria > Actinomycetota > Clavibacter) (part 1 of 2)
Projected from a reference pathway through KEGG orthologs, so not all of it need apply to this organism.

Reaction sequence 1
(1) beta-D-Glucose 6-phosphate <=> D-Glucono-1,5-lactone 6-phosphate. beta-D-Glucose 6-phosphate + NADP+ <=> D-Glucono-1,5-lactone 6-phosphate + NADPH + H+ (R02736, EC 1.1.1.363, 1.1.1.49). Catalysed by glucose-6-phosphate 1-dehydrogenase: FGI33_04460, FGI33_05630, FGI33_07920. Alternatively: beta-D-Glucose 6-phosphate + NAD+ <=> D-Glucono-1,5-lactone 6-phosphate + NADH + H+ (R10907, EC 1.1.1.363). Catalysed by glucose-6-phosphate 1-dehydrogenase: FGI33_04460, FGI33_05630, FGI33_07920.
(2) D-Glucono-1,5-lactone 6-phosphate <=> 6-Phospho-D-gluconate. D-Glucono-1,5-lactone 6-phosphate + H2O <=> 6-Phospho-D-gluconate (R02035, EC 3.1.1.31). Catalysed by 6-phosphogluconolactonase: pgl (FGI33_04450).
(3) 6-Phospho-D-gluconate <=> D-Ribulose 5-phosphate. 6-Phospho-D-gluconate + NADP+ <=> D-Ribulose 5-phosphate + CO2 + NADPH + H+ (R01528, EC 1.1.1.44). Catalysed by 6-phosphogluconate dehydrogenase: gndA (FGI33_01790), gnd (FGI33_13125). Alternatively: 6-Phospho-D-gluconate + NAD+ <=> D-Ribulose 5-phosphate + CO2 + NADH + H+ (R10221, EC 1.1.1.343). Catalysed by 6-phosphogluconate dehydrogenase: gndA, gnd.
(4) D-Ribulose 5-phosphate <=> D-Xylulose 5-phosphate (R01529, EC 5.1.3.1). Catalysed by ribulose-phosphate 3-epimerase: rpe (FGI33_04275).
(5) From the product of step 3: D-Ribulose 5-phosphate <=> D-Ribose 5-phosphate. D-Ribose 5-phosphate <=> D-Ribulose 5-phosphate (R01056, EC 5.3.1.6). Catalysed by ribose 5-phosphate isomerase B: FGI33_05940, FGI33_09420.
(6) D-Ribose 5-phosphate + D-Xylulose 5-phosphate <=> Sedoheptulose 7-phosphate + D-Glyceraldehyde 3-phosphate. Sedoheptulose 7-phosphate + D-Glyceraldehyde 3-phosphate <=> D-Ribose 5-phosphate + D-Xylulose 5-phosphate (R01641, EC 2.2.1.1). Catalysed by transketolase: FGI33_04475.
(7) Sedoheptulose 7-phosphate + D-Glyceraldehyde 3-phosphate <=> D-Erythrose 4-phosphate + D-Fructose 6-phosphate (R08575, EC 2.2.1.2). Catalysed by transaldolase: tal (FGI33_04470).
(8) D-Erythrose 4-phosphate + D-Xylulose 5-phosphate <=> D-Fructose 6-phosphate + D-Glyceraldehyde 3-phosphate. D-Fructose 6-phosphate + D-Glyceraldehyde 3-phosphate <=> D-Erythrose 4-phosphate + D-Xylulose 5-phosphate (R01067, EC 2.2.1.1). Catalysed by transketolase: FGI33_04475.
(9) D-Fructose 6-phosphate <=> alpha-D-Glucose 6-phosphate. alpha-D-Glucose 6-phosphate <=> D-Fructose 6-phosphate (R13199, EC 5.3.1.9). Catalysed by glucose-6-phosphate isomerase: FGI33_04465.
(10) alpha-D-Glucose 6-phosphate <=> beta-D-Glucose 6-phosphate (R02739, EC 5.3.1.9). Catalysed by glucose-6-phosphate isomerase: FGI33_04465.

Reaction sequence 2 (genes listed for only part of it)
(1) Oxaloacetate + Propanoyl-CoA <=> 2-Methylcitrate. Reaction R00931. No gene is listed for this step.
(2) 2-Methylcitrate <=> 2-Methyl-trans-aconitate. Reaction R11263. No gene is listed for this step.
(3) 2-Methyl-trans-aconitate <=> (Z)-But-2-ene-1,2,3-tricarboxylate. Reaction R11264. No gene is listed for this step.
Alternative to steps 2-3: 2-Methylcitrate <=> (Z)-But-2-ene-1,2,3-tricarboxylate. 2-Methylcitrate <=> (Z)-But-2-ene-1,2,3-tricarboxylate + H2O (R04424, EC 4.2.1.79). Catalysed by 2-methylcitrate dehydratase: FGI33_01365.
(4) (Z)-But-2-ene-1,2,3-tricarboxylate <=> (2S,3R)-3-Hydroxybutane-1,2,3-tricarboxylate. (2S,3R)-3-Hydroxybutane-1,2,3-tricarboxylate <=> (Z)-But-2-ene-1,2,3-tricarboxylate + H2O (R04425, EC 4.2.1.99). Catalysed by aconitate hydratase A / 2-methylisocitrate dehydratase: acnA (FGI33_04855).
(5) (2S,3R)-3-Hydroxybutane-1,2,3-tricarboxylate <=> Succinate. (2S,3R)-3-Hydroxybutane-1,2,3-tricarboxylate <=> Pyruvate + Succinate (R00409, EC 4.1.3.30). Catalysed by methylisocitrate lyase: prpB (FGI33_01370).
(6) Succinate <=> Fumarate. Quinone + Succinate <=> Hydroquinone + Fumarate (R02164, EC 1.3.5.1). Catalysed by succinate dehydrogenase flavoprotein subunit: FGI33_08445; succinate dehydrogenase iron-sulfur subunit: FGI33_08450; succinate dehydrogenase cytochrome b subunit: sdhC (FGI33_08435); succinate dehydrogenase membrane anchor subunit: FGI33_08440.
(7) Fumarate <=> (S)-Malate. (S)-Malate <=> Fumarate + H2O (R01082, EC 4.2.1.2). Catalysed by fumarate hydratase, class II: FGI33_01980.
(8) (S)-Malate <=> Oxaloacetate. (S)-Malate + Quinone <=> Oxaloacetate + Hydroquinone (R00361, EC 1.1.5.4). Catalysed by malate dehydrogenase (quinone): FGI33_08805.

Reaction sequence 3
(1) D-Ribulose 5-phosphate + Formaldehyde <=> D-arabino-Hex-3-ulose 6-phosphate (R05338, EC 4.1.2.43). Catalysed by 3-hexulose-6-phosphate synthase: hxlA (FGI33_07660).
(2) D-arabino-Hex-3-ulose 6-phosphate <=> D-Fructose 6-phosphate (R05339, EC 5.3.1.27). Catalysed by 6-phospho-3-hexuloisomerase: FGI33_07655.
(3) D-Fructose 6-phosphate <=> D-Fructose 1,6-bisphosphate. ATP + D-Fructose 6-phosphate <=> ADP + D-Fructose 1,6-bisphosphate (R00756, EC 2.7.1.11). Catalysed by ATP-dependent phosphofructokinase / diphosphate-dependent phosphofructokinase: FGI33_10395.
(4) D-Fructose 1,6-bisphosphate <=> D-Glyceraldehyde 3-phosphate. D-Fructose 1,6-bisphosphate <=> Glycerone phosphate + D-Glyceraldehyde 3-phosphate (R01068, EC 4.1.2.13). Catalysed by fructose-bisphosphate aldolase, class II: fbaA (FGI33_02015).

Reaction sequence 4
(1) Acetyl-CoA <=> Acetyl phosphate. Acetyl-CoA + Orthophosphate <=> CoA + Acetyl phosphate (R00230, EC 2.3.1.8). Catalysed by phosphate acetyltransferase: FGI33_08850.
(2) Acetyl phosphate <=> Acetate. ATP + Acetate <=> ADP + Acetyl phosphate (R00315, EC 2.7.2.1). Catalysed by acetate kinase: FGI33_08845.

Reaction sequence 5 (genes listed for only part of it)
(1) CO2 + D-Ribulose 1,5-bisphosphate <=> 3-Phospho-D-glycerate. Reaction R00024. No gene is listed for this step.
(2) 3-Phospho-D-glycerate <=> 3-Phospho-D-glyceroyl phosphate. ATP + 3-Phospho-D-glycerate <=> ADP + 3-Phospho-D-glyceroyl phosphate (R01512, EC 2.7.2.3). Catalysed by phosphoglycerate kinase: FGI33_04430.
(3) 3-Phospho-D-glyceroyl phosphate <=> D-Glyceraldehyde 3-phosphate. D-Glyceraldehyde 3-phosphate + Orthophosphate + NAD+ <=> 3-Phospho-D-glyceroyl phosphate + NADH + H+ (R01061, EC 1.2.1.12). Catalysed by glyceraldehyde 3-phosphate dehydrogenase (phosphorylating): gap (FGI33_04425).
(4) D-Glyceraldehyde 3-phosphate <=> Glycerone phosphate (R01015, EC 5.3.1.1). Catalysed by triosephosphate isomerase (TIM): FGI33_04435, FGI33_09425.
(5) D-Glyceraldehyde 3-phosphate + Glycerone phosphate <=> D-Fructose 1,6-bisphosphate. Reaction R01068 (fbaA), as in step 4 of reaction sequence 3.
(6) D-Fructose 1,6-bisphosphate <=> D-Fructose 6-phosphate. D-Fructose 1,6-bisphosphate + H2O <=> D-Fructose 6-phosphate + Orthophosphate (R00762, EC 3.1.3.11). Catalysed by fructose-1,6-bisphosphatase II: glpX (FGI33_14400).
(7) D-Fructose 6-phosphate + D-Glyceraldehyde 3-phosphate <=> D-Erythrose 4-phosphate + D-Xylulose 5-phosphate. Reaction R01067 (FGI33_04475), as in step 8 of reaction sequence 1.
(8) D-Erythrose 4-phosphate + Glycerone phosphate <=> Sedoheptulose 1,7-bisphosphate. Sedoheptulose 1,7-bisphosphate <=> Glycerone phosphate + D-Erythrose 4-phosphate (R01829, EC 4.1.2.13). Catalysed by fructose-bisphosphate aldolase, class II: fbaA.
(9) From the product of step 7: D-Erythrose 4-phosphate + D-Fructose 6-phosphate <=> Sedoheptulose 7-phosphate + D-Glyceraldehyde 3-phosphate. Reaction R08575 (tal), as in step 7 of reaction sequence 1.
(10) From the product of step 8: Sedoheptulose 1,7-bisphosphate <=> Sedoheptulose 7-phosphate. Reaction R01845. No gene is listed for this step.
(11) Sedoheptulose 7-phosphate + D-Glyceraldehyde 3-phosphate <=> D-Ribose 5-phosphate + D-Xylulose 5-phosphate. Reaction R01641 (FGI33_04475), as in step 6 of reaction sequence 1.
(12) D-Ribose 5-phosphate <=> D-Ribulose 5-phosphate. Reaction R01056 (FGI33_05940, FGI33_09420), as in step 5 of reaction sequence 1.
(13) From the product of step 11: D-Xylulose 5-phosphate <=> D-Ribulose 5-phosphate. Reaction R01529 (rpe), as in step 4 of reaction sequence 1.
(14) D-Ribulose 5-phosphate <=> D-Ribulose 1,5-bisphosphate. Reaction R01523. No gene is listed for this step.

Reaction sequence 6 (genes listed for only part of it)
(1) Acetyl-CoA <=> Pyruvate. Reaction R01196 or R10866. No gene is listed for this step.
(2) Pyruvate <=> Phosphoenolpyruvate. Reaction R00199 or R00206. No gene is listed for this step.
(3) Phosphoenolpyruvate <=> Oxaloacetate. Orthophosphate + Oxaloacetate <=> H2O + Phosphoenolpyruvate + CO2 (R00345, EC 4.1.1.31). Catalysed by phosphoenolpyruvate carboxylase: FGI33_11445.
Alternative to steps 2-3: Pyruvate <=> Oxaloacetate. ATP + Pyruvate + HCO3- <=> ADP + Orthophosphate + Oxaloacetate (R00344, EC 6.4.1.1). Catalysed by pyruvate carboxylase: FGI33_03715.
(4) Oxaloacetate <=> (S)-Malate. Reaction R00342. No gene is listed for this step.
(5) (S)-Malate <=> Fumarate. Reaction R01082 (FGI33_01980), as in step 7 of reaction sequence 2.
(6) Fumarate <=> Succinate. Reaction R02164 (FGI33_08445, FGI33_08450, sdhC, FGI33_08440), as in step 6 of reaction sequence 2.
(7) Succinate <=> Succinyl-CoA. ATP + Succinate + CoA <=> ADP + Orthophosphate + Succinyl-CoA (R00405, EC 6.2.1.5). Catalysed by succinyl-CoA synthetase alpha subunit: sucD (FGI33_00545); succinyl-CoA synthetase beta subunit: sucC (FGI33_00540).
(8) Succinyl-CoA <=> 2-Oxoglutarate. Reaction R01197. No gene is listed for this step.
(9) 2-Oxoglutarate <=> Isocitrate. Isocitrate + NADP+ <=> 2-Oxoglutarate + CO2 + NADPH + H+ (R00267, EC 1.1.1.42). Catalysed by isocitrate dehydrogenase: FGI33_00610.
(10) Isocitrate <=> cis-Aconitate. Isocitrate <=> cis-Aconitate + H2O (R01900, EC 4.2.1.3). Catalysed by aconitate hydratase: acnA.
(11) cis-Aconitate <=> Citrate. Citrate <=> cis-Aconitate + H2O (R01325, EC 4.2.1.3). Catalysed by aconitate hydratase: acnA.
(12) Citrate <=> (3S)-Citryl-CoA. Reaction R01322. No gene is listed for this step.
(13) (3S)-Citryl-CoA <=> Oxaloacetate + Acetyl-CoA. Reaction R00354. No gene is listed for this step.

Reaction sequence 7 (genes listed for only part of it)
(1) L-Aspartate <=> 4-Phospho-L-aspartate. ATP + L-Aspartate <=> ADP + 4-Phospho-L-aspartate (R00480, EC 2.7.2.4). Catalysed by aspartate kinase: FGI33_08815.
(2) 4-Phospho-L-aspartate <=> L-Aspartate 4-semialdehyde. L-Aspartate 4-semialdehyde + Orthophosphate + NADP+ <=> 4-Phospho-L-aspartate + NADPH + H+ (R02291, EC 1.2.1.11). Catalysed by aspartate-semialdehyde dehydrogenase: FGI33_08810.
(3) L-Aspartate 4-semialdehyde <=> L-2,4-Diaminobutanoate. L-Glutamate + L-Aspartate 4-semialdehyde <=> 2-Oxoglutarate + L-2,4-Diaminobutanoate (R06977, EC 2.6.1.76). Catalysed by diaminobutyrate-2-oxoglutarate transaminase: ectB (FGI33_13705).
(4) L-2,4-Diaminobutanoate <=> N(gamma)-Acetyldiaminobutyrate. Reaction R06978. No gene is listed for this step.
(5) N(gamma)-Acetyldiaminobutyrate <=> Ectoine. Reaction R06979. No gene is listed for this step.

Further reactions
Acetyl-CoA <=> Malonyl-CoA. ATP + Acetyl-CoA + HCO3- <=> ADP + Orthophosphate + Malonyl-CoA (R00742, EC 6.4.1.2). Catalysed by acetyl-CoA/propionyl-CoA/long-chain acyl-CoA carboxylase, biotin carboxylase, biotin carboxyl carrier protein: FGI33_08340.
Propenoyl-CoA <=> Propanoyl-CoA. Propanoyl-CoA + NADP+ <=> Propenoyl-CoA + NADPH + H+ (R00919, EC 1.3.1.-). Catalysed by acrylyl-CoA reductase (NADPH): FGI33_10400.
Propanoyl-CoA <=> (S)-Methylmalonyl-CoA. ATP + Propanoyl-CoA + HCO3- <=> ADP + Orthophosphate + (S)-Methylmalonyl-CoA (R01859, EC 6.4.1.3). Catalysed by acetyl-CoA/propionyl-CoA/long-chain acyl-CoA carboxylase, biotin carboxylase, biotin carboxyl carrier protein: FGI33_08340; propionyl-CoA/long-chain acyl-CoA carboxylase carboxyl transferase subunit: FGI33_08300.
Acetoacetyl-CoA <=> Acetyl-CoA. 2 Acetyl-CoA <=> CoA + Acetoacetyl-CoA (R00238, EC 2.3.1.16). Catalysed by acetyl-CoA acyltransferase: FGI33_04840.
Catechol <=> 2-Hydroxymuconate semialdehyde. Catechol + Oxygen <=> 2-Hydroxymuconate semialdehyde (R00816, EC 1.13.11.2). Catalysed by catechol 2,3-dioxygenase: FGI33_04615.
4-Methylcatechol <=> 2-Hydroxy-5-methyl-cis,cis-muconic semialdehyde. 4-Methylcatechol + Oxygen <=> 2-Hydroxy-5-methyl-cis,cis-muconic semialdehyde (R05295, EC 1.13.11.2). Catalysed by catechol 2,3-dioxygenase: FGI33_04615.
Oxaloacetate + Acetyl-CoA <=> Citrate. Citrate + CoA <=> Acetyl-CoA + H2O + Oxaloacetate (R00351, EC 2.3.3.1). Catalysed by citrate synthase: FGI33_01400, FGI33_02245.
Isocitrate <=> Oxalosuccinate. Isocitrate + NADP+ <=> Oxalosuccinate + NADPH + H+ (R01899, EC 1.1.1.42). Catalysed by isocitrate dehydrogenase: FGI33_00610.
Oxalosuccinate <=> 2-Oxoglutarate. Oxalosuccinate <=> 2-Oxoglutarate + CO2 (R00268, EC 1.1.1.42). Catalysed by isocitrate dehydrogenase: FGI33_00610.
2-Oxoglutarate <=> L-Glutamate. L-Glutamate + NADP+ + H2O <=> 2-Oxoglutarate + Ammonia + NADPH + H+ (R00248, EC 1.4.1.13). Catalysed by glutamate synthase (NADPH) large chain: gltB (FGI33_04340); glutamate synthase (NADPH) small chain: FGI33_04345.
5-Aminopentanoate <=> 5-Oxopentanoate. 5-Aminopentanoate + 2-Oxoglutarate <=> 5-Oxopentanoate + L-Glutamate (R02274, EC 2.6.1.48). Catalysed by 4-aminobutyrate aminotransferase / (S)-3-amino-2-methylpropionate transaminase / 5-aminovalerate transaminase: gabT (FGI33_02290).
5-Oxopentanoate <=> Glutarate. 5-Oxopentanoate + NAD+ + H2O <=> Glutarate + NADH + H+ (R02401, EC 1.2.1.20). Catalysed by succinate-semialdehyde dehydrogenase / glutarate-semialdehyde dehydrogenase: FGI33_08650, FGI33_12550.
Glutaryl-CoA <=> Crotonoyl-CoA. Glutaryl-CoA + Electron-transferring flavoprotein <=> Crotonoyl-CoA + Reduced electron-transferring flavoprotein + CO2 (R02488, EC 1.3.8.6). Catalysed by glutaryl-CoA dehydrogenase: FGI33_08165.
Glycine <=> L-Serine. 5,10-Methylenetetrahydrofolate + Glycine + H2O <=> Tetrahydrofolate + L-Serine (R00945, EC 2.1.2.1). Catalysed by glycine hydroxymethyltransferase: FGI33_00685.
D-Glycerate <=> 2-Phospho-D-glycerate. D-Glycerate + ATP <=> 2-Phospho-D-glycerate + ADP (R08572, EC 2.7.1.165). Catalysed by glycerate 2-kinase: FGI33_13260.
2-Phospho-D-glycerate <=> Phosphoenolpyruvate. 2-Phospho-D-glycerate <=> Phosphoenolpyruvate + H2O (R00658, EC 4.2.1.11). Catalysed by enolase 1/2/3: FGI33_01835.
trans-Cinnamate <=> cis-3-(3-Carboxyethenyl)-3,5-cyclohexadiene-1,2-diol. trans-Cinnamate + Oxygen + NADH + H+ <=> cis-3-(3-Carboxyethenyl)-3,5-cyclohexadiene-1,2-diol + NAD+ (R06783, EC 1.14.12.19). Catalysed by 3-phenylpropionate/trans-cinnamate dioxygenase ferredoxin component: FGI33_04500.
(3S)-3-Hydroxyadipyl-CoA <=> 3-Oxoadipyl-CoA. (3S)-3-Hydroxyadipyl-CoA + NAD+ <=> 3-Oxoadipyl-CoA + NADH + H+ (R06941, EC 1.1.1.157). Catalysed by 3-hydroxybutyryl-CoA dehydrogenase: FGI33_09465, FGI33_12410.
3-Oxoadipyl-CoA <=> Succinyl-CoA. Succinyl-CoA + Acetyl-CoA <=> CoA + 3-Oxoadipyl-CoA (R00829, EC 2.3.1.16). Catalysed by acetyl-CoA acyltransferase: FGI33_04840.
Acetate <=> Acetyl-CoA. ATP + Acetate + CoA <=> AMP + Diphosphate + Acetyl-CoA (R00235, EC 6.2.1.1). Catalysed by acetyl-CoA synthetase: FGI33_03450, acs (FGI33_04200), acs (FGI33_08715).
10-Formyltetrahydrofolate <=> 5,10-Methenyltetrahydrofolate. 5,10-Methenyltetrahydrofolate + H2O <=> 10-Formyltetrahydrofolate + H+ (R01655, EC 3.5.4.9). Catalysed by methylenetetrahydrofolate dehydrogenase (NADP+) / methenyltetrahydrofolate cyclohydrolase: FGI33_00690.
5,10-Methenyltetrahydrofolate <=> 5,10-Methylenetetrahydrofolate. 5,10-Methylenetetrahydrofolate + NADP+ <=> 5,10-Methenyltetrahydrofolate + NADPH (R01220, EC 1.5.1.5). Catalysed by methylenetetrahydrofolate dehydrogenase (NADP+) / methenyltetrahydrofolate cyclohydrolase: FGI33_00690.
Ascorbate <=> L-Ascorbate 6-phosphate. Protein N(pi)-phospho-L-histidine + Ascorbate <=> Protein histidine + L-Ascorbate 6-phosphate (R07671, EC 2.7.1.194). Catalysed by ascorbate PTS system EIIA or EIIAB component: FGI33_08375; ascorbate PTS system EIIB component: FGI33_08370.
L-Ribulose 5-phosphate <=> D-Xylulose 5-phosphate (R05850, EC 5.1.3.4). Catalysed by L-ribulose-5-phosphate 4-epimerase: FGI33_08950.
3-Oxopropanoate <=> Acetyl-CoA. 3-Oxopropanoate + CoA + NAD+ <=> Acetyl-CoA + CO2 + NADH + H+ (R00705, EC 1.2.1.18, 1.2.1.27). Catalysed by malonate-semialdehyde dehydrogenase (acetylating) / methylmalonate-semialdehyde dehydrogenase: FGI33_09485.
3-Oxopropanoate <=> Acetyl-CoA. 3-Oxopropanoate + CoA + NADP+ <=> Acetyl-CoA + CO2 + NADPH + H+ (R00706, EC 1.2.1.18). Catalysed by malonate-semialdehyde dehydrogenase (acetylating) / methylmalonate-semialdehyde dehydrogenase: FGI33_09485.
Acetaldehyde <=> Acetate. Acetaldehyde + NAD+ + H2O <=> Acetate + NADH + H+ (R00710, EC 1.2.1.3). Catalysed by aldehyde dehydrogenase (NAD+): FGI33_12100.
Glycolate <=> Glyoxylate. Glycolate + Oxygen <=> Glyoxylate + Hydrogen peroxide (R00475, EC 1.1.3.15). Catalysed by glycolate dehydrogenase FAD-linked subunit: FGI33_02780.
Glycolate <=> Glyoxylate. Glycolate + Acceptor <=> Glyoxylate + Reduced acceptor (R00476, EC 1.1.99.14). Catalysed by glycolate dehydrogenase FAD-linked subunit: FGI33_02780.
Pyruvate <=> Phosphoenolpyruvate. ATP + Pyruvate <=> ADP + Phosphoenolpyruvate (R00200, EC 2.7.1.40). Catalysed by pyruvate kinase: pyk (FGI33_04350).
Pyruvate <=> Acetyl-CoA. Pyruvate + CoA + NAD+ <=> Acetyl-CoA + CO2 + NADH + H+ (R00209, EC 1.2.1.104). Catalysed by pyruvate dehydrogenase E1 component: aceE (FGI33_05055); dihydrolipoyl dehydrogenase: lpdA (FGI33_04940); pyruvate dehydrogenase E2 component (dihydrolipoyllysine-residue acetyltransferase): sucB (FGI33_04945).
Succinate semialdehyde <=> Succinate. Succinate semialdehyde + NAD+ + H2O <=> Succinate + NADH + H+ (R00713, EC 1.2.1.16). Catalysed by succinate-semialdehyde dehydrogenase / glutarate-semialdehyde dehydrogenase: FGI33_08650, FGI33_12550.
Succinate semialdehyde <=> Succinate. Succinate semialdehyde + NADP+ + H2O <=> Succinate + NADPH + H+ (R00714, EC 1.2.1.16, 1.2.1.79). Catalysed by succinate-semialdehyde dehydrogenase / glutarate-semialdehyde dehydrogenase: FGI33_08650, FGI33_12550.
(S)-3-Hydroxybutanoyl-CoA <=> Acetoacetyl-CoA. (S)-3-Hydroxybutanoyl-CoA + NADP+ <=> Acetoacetyl-CoA + NADPH + H+ (R01976, EC 1.1.1.157). Catalysed by 3-hydroxybutyryl-CoA dehydrogenase: FGI33_09465, FGI33_12410.
Oxaloacetate <=> Phosphoenolpyruvate. GTP + Oxaloacetate <=> GDP + Phosphoenolpyruvate + CO2 (R00431, EC 4.1.1.32). Catalysed by phosphoenolpyruvate carboxykinase (GTP): FGI33_05855.
Oxaloacetate <=> Phosphoenolpyruvate. ITP + Oxaloacetate <=> IDP + Phosphoenolpyruvate + CO2 (R00726, EC 4.1.1.32). Catalysed by phosphoenolpyruvate carboxykinase (GTP): FGI33_05855.
Adipate semialdehyde <=> Adipate. Adipate semialdehyde + NADP+ + H2O <=> Adipate + NADPH + H+ (R05099, EC 1.2.1.4). Catalysed by NADP-dependent aldehyde dehydrogenase: FGI33_09290.
L-Glutamate <=> L-Glutamine. 2 L-Glutamate + NADP+ <=> L-Glutamine + 2-Oxoglutarate + NADPH + H+ (R00114, EC 1.4.1.13). Catalysed by glutamate synthase (NADPH) large chain: gltB; glutamate synthase (NADPH) small chain: FGI33_04345.
2-Oxoglutarate <=> Succinyl-CoA. 2-Oxoglutarate + CoA + NAD+ <=> Succinyl-CoA + CO2 + NADH + H+ (R08549, EC 1.2.1.105). Catalysed by dihydrolipoyl dehydrogenase: lpdA; multifunctional 2-oxoglutarate metabolism enzyme: FGI33_06655.
4-Aminobutanoate <=> Succinate semialdehyde. 4-Aminobutanoate + 2-Oxoglutarate <=> Succinate semialdehyde + L-Glutamate (R01648, EC 2.6.1.19). Catalysed by 4-aminobutyrate aminotransferase / (S)-3-amino-2-methylpropionate transaminase / 5-aminovalerate transaminase: gabT.
L-Glutamate <=> L-Glutamyl-tRNA(Glu). tRNA(Glu) + L-Glutamate + ATP <=> L-Glutamyl-tRNA(Glu) + Diphosphate + AMP (R05578, EC 6.1.1.17). Catalysed by glutamyl-tRNA synthetase: FGI33_07745.
L-Glutamyl-tRNA(Glu) <=> (S)-4-Amino-5-oxopentanoate. L-Glutamyl-tRNA(Glu) + NADPH + H+ <=> (S)-4-Amino-5-oxopentanoate + tRNA(Glu) + NADP+ (R04109, EC 1.2.1.70). Catalysed by glutamyl-tRNA reductase: FGI33_10485.
(S)-4-Amino-5-oxopentanoate <=> 5-Aminolevulinate. 5-Aminolevulinate <=> (S)-4-Amino-5-oxopentanoate (R02272, EC 5.4.3.8). Catalysed by glutamate-1-semialdehyde 2,1-aminomutase: FGI33_10420.
5-Aminolevulinate <=> Porphobilinogen. 2 5-Aminolevulinate <=> Porphobilinogen + 2 H2O (R00036, EC 4.2.1.24). Catalysed by porphobilinogen synthase: hemB (FGI33_10425).
Porphobilinogen <=> Hydroxymethylbilane. 4 Porphobilinogen + H2O <=> Hydroxymethylbilane + 4 Ammonia (R00084, EC 2.5.1.61). Catalysed by hydroxymethylbilane synthase: hemC (FGI33_10435).
Hydroxymethylbilane <=> Uroporphyrinogen III. Hydroxymethylbilane <=> Uroporphyrinogen III + H2O (R03165, EC 4.2.1.75). Catalysed by uroporphyrinogen-III synthase: FGI33_10430.

The pathway described above: Microbial metabolism in diverse environments - Clavibacter phaseoli
KEGG pathway cpha01120
Class: Pathway map
